Cardiolipin Biosynthesis CL(i-13:0/i-15:0/i-19:0/a-25:0)[rac] (PW598562)

Organism: Bos taurus
Category: Metabolic
Propagated by homology from PW449497

Description
Cardiolipin (CL) is an important component of the inner mitochondrial membrane where it constitutes about 20% of the total lipid composition. It is essential for the optimal function of numerous enzymes that are involved in mitochondrial energy metabolism (Wikipedia). Cardiolipin biosynthesis occurs mainly in the mitochondria, but there also exists an alternative synthesis route for CDP-diacylglycerol that takes place in the endoplasmic reticulum. This second route may supplement this pathway. All membrane-localized enzymes are coloured dark green in the image. First, dihydroxyacetone phosphate (or glycerone phosphate) from glycolysis is used by the cytosolic enzyme glycerol-3-phosphate dehydrogenase [NAD(+)] to synthesize sn-glycerol 3-phosphate. Second, the mitochondrial outer membrane enzyme glycerol-3-phosphate acyltransferase esterifies an acyl-group to the sn-1 position of sn-glycerol 3-phosphate to form 1-acyl-sn-glycerol 3-phosphate (lysophosphatidic acid or LPA). Third, the enzyme 1-acyl-sn-glycerol-3-phosphate acyltransferase converts LPA into phosphatidic acid (PA or 1,2-diacyl-sn-glycerol 3-phosphate) by esterifying an acyl-group to the sn-2 position of the glycerol backbone. PA is then transferred to the inner mitochondrial membrane to continue cardiolipin synthesis. Fourth, magnesium-dependent phosphatidate cytidylyltransferase catalyzes the conversion of PA into CDP-diacylglycerol. Fifth, CDP-diacylglycerol--glycerol-3-phosphate 3-phosphatidyltransferase synthesizes phosphatidylglycerophosphate (PGP). Sixth, phosphatidylglycerophosphatase and protein-tyrosine phosphatase dephosphorylates PGP to form phosphatidylglycerol (PG). Last, cardiolipin synthase catalyzes the synthesis of cardiolipin by transferring a phosphatidyl group from a second CDP-diacylglycerol to PG. It requires a divalent metal cation cofactor.

Proteins
Glycerol-3-phosphate dehydrogenase [NAD(+)], cytoplasmic (GPD1, Q5EA88); Glycerol-3-phosphate dehydrogenase [NAD(+)], cytoplasmic (GPD1, Q2HJE6); Phosphatidate cytidylyltransferase 2 (CDS2, A0JNC1); CDP-diacylglycerol--glycerol-3-phosphate 3-phosphatidyltransferase, mitochondrial (PGS1, Q2KJ28); Glycerol-3-phosphate acyltransferase; 1-Acyl-sn-glycerol-3-phosphate acyltransferase epsilon; Phosphatidylglycerophosphatase and protein-tyrosine phosphatase 1; Cardiolipin synthase

Genes in the diagram
GPAM, AGPAT4, PTPMT1, CRLS1

Metabolites
CDP-DG(i-13:0/i-15:0); CDP-DG(i-19:0/a-25:0); Coenzyme A; Cytidine monophosphate; Cytidine triphosphate; Dihydroxyacetone phosphate; Glycerol 3-phosphate; Hydrogen Ion; Isopentadecanoyl-CoA; Isotridecanoyl-CoA; LysoPA(i-13:0/0:0); NAD; NADH; PA(i-13:0/i-15:0); PG(16:0/16:0); PGP(i-13:0/i-15:0); Phosphate; Pyrophosphate; Water

Reactions among these elements
1. Dihydroxyacetone phosphate + NADH => Glycerol 3-phosphate + NAD; enzyme: Glycerol-3-phosphate dehydrogenase [NAD(+)], cytoplasmic (GPD1)
2. Isotridecanoyl-CoA + Glycerol 3-phosphate => Coenzyme A + LysoPA(i-13:0/0:0); enzyme: Glycerol-3-phosphate acyltransferase
3. LysoPA(i-13:0/0:0) + Isopentadecanoyl-CoA => PA(i-13:0/i-15:0) + Coenzyme A; enzyme: 1-Acyl-sn-glycerol-3-phosphate acyltransferase epsilon
4. Cytidine triphosphate + PA(i-13:0/i-15:0) => Pyrophosphate + CDP-DG(i-13:0/i-15:0); enzyme: Phosphatidate cytidylyltransferase 2
5. CDP-DG(i-13:0/i-15:0) + Glycerol 3-phosphate => PGP(i-13:0/i-15:0) + Cytidine monophosphate; enzyme: CDP-diacylglycerol--glycerol-3-phosphate 3-phosphatidyltransferase, mitochondrial